Fatty acid activation in Bacillus subtilis subsp. subtilis str. 168
Subsystem of iBsu1147_modify-checkpoint (tibbdc/ecBSU1), a genome-scale metabolic model of Bacillus subtilis subsp. subtilis str. 168. It holds 3 reactions and 6 genes.
The model file names no subsystems; reactions are grouped by the subsystem or pathway that their identifiers have in BiGG, VMH, KEGG or MetaCyc, so a group may be only a fragment of its pathway.

- ATP + CoA + H+ + octadecenoate (n-C18:1) → AMP + Octadecenoyl-CoA (n-C18:1CoA) + Pyrophosphate in the cytosol. Long-chain-fatty-acid--CoA ligase (EC 6.2.1.3);Acetoacetyl-CoA synthetase [leucine] (EC 6.2.1.16)|Long-chain-fatty-acid--CoA ligase (EC 6.2.1.3)(BSU18250), encoded by lcfB [BSU10270] or lcfA [BSU28560] or ldeI [BSU18250] or yhfT [BSU10360] or pksJ [BSU17180] or ydaB [BSU04170].
- ATP + CoA + H+ + Octadecanoic acid → AMP + Pyrophosphate + Stearoyl-CoA in the cytosol. Long-chain-fatty-acid--CoA ligase (EC 6.2.1.3);Acetoacetyl-CoA synthetase [leucine] (EC 6.2.1.16)|Long-chain-fatty-acid--CoA ligase (EC 6.2.1.3)(BSU18250), encoded by lcfB [BSU10270] or lcfA [BSU28560] or ldeI [BSU18250] or yhfT [BSU10360] or pksJ [BSU17180] or ydaB [BSU04170].
- ATP + CoA + H+ + hexadecenoate (n-C16:1) → AMP + Hexadecenoyl-CoA (n-C16:1CoA) + Pyrophosphate in the cytosol. Long-chain-fatty-acid--CoA ligase (EC 6.2.1.3);Acetoacetyl-CoA synthetase [leucine] (EC 6.2.1.16)|Long-chain-fatty-acid--CoA ligase (EC 6.2.1.3)(BSU18250), encoded by lcfB [BSU10270] or lcfA [BSU28560] or ldeI [BSU18250] or yhfT [BSU10360] or pksJ [BSU17180] or ydaB [BSU04170].

Genes: lcfB, lcfA, ldeI, yhfT, pksJ, ydaB